One subsystem of mergedModel (LewisLabUCSD/celegans_reconciliation), a genome-scale metabolic model of Caenorhabditis elegans: 27 reactions and 45 genes.

- Oxaloacetate + GTP <=> CO2 + Phosphoenolpyruvate + GDP in the cytosol. GTP:oxaloacetate carboxy-lyase (adding GTP, phosphoenolpyruvate-forming), encoded by pck-1 [WBGene00021043] or pck-2 [WBGene00011232] or pck-3 [WBGene00019151]. GENE_LIST: pck-1; pck-2; pck-3
Equation: [c] : gtp + oaa = gdp + pep + co2
- Phosphoenolpyruvate + H+ + ADP => ATP + Pyruvate in the cytosol. ATP:pyruvate 2-O-phosphotransferase, encoded by pyk-1 [WBGene00009126] or pyk-2 [WBGene00014001]. GENE_LIST: pyk-2; pyk-1
Equation: [c] : adp + pep + h = atp + pyr
- NAD+ + L-lactate <=> H+ + NADH + Pyruvate in the cytosol. (S)-Lactate:NAD+ oxidoreductase, encoded by ldh-1 [WBGene00002262]. GENE_LIST: ldh-1
Equation: [c] : lac-L + nad = pyr + nadh + h
- D-Glycerate 2-phosphate <=> H2O + Phosphoenolpyruvate in the cytosol. 2-phospho-D-glycerate hydro-lyase (phosphoenolpyruvate-forming), encoded by enol-1 [WBGene00011884]. GENE_LIST: enol-1
Equation: [c] : 2pg = pep + h2o
- Ethanol + NAD+ <=> H+ + NADH + Acetaldehyde in the cytosol. ethanol:NAD+ oxidoreductase, encoded by (adh-5 [WBGene00019240] or Y50D4C.2 [WBGene00021747]) or (D2063.1 [WBGene00017060] or adh-1 [WBGene00010790] or sodh-2 [WBGene00010791]). GENE_LIST: H24K24.3; Y50D4C.2; D2063.1; sodh-2; sodh-1
Equation: [c] : etoh + nad = acald + nadh + h
- H2O + NAD+ + Acetaldehyde => 2 H+ + NADH + Acetate in the cytosol. Acetaldehyde:NAD+ oxidoreductase, encoded by (alh-2 [WBGene00000108] or alh-4 [WBGene00000110]) or alh-12 [WBGene00000118]. GENE_LIST: alh-2; alh-4; alh-12
Equation: [c] : acald + nad + h2o = ac + nadh + (2) h
- ATP + CoA + Acetate => Diphosphate + AMP + Acetyl-CoA in the cytosol. Acetate:CoA ligase (AMP-forming), encoded by acs-19 [WBGene00007969]. GENE_LIST: acs-19
Equation: [c] : atp + ac + coa = amp + ppi + accoa
- H2O + NADP+ + Acetaldehyde => 2 H+ + NADPH + Acetate in the cytosol. Acetaldehyde:NADP+ oxidoreductase, encoded by alh-5 [WBGene00000111]. GENE_LIST: alh-5
Equation: [c] : acald + nadp + h2o = ac + nadph + (2) h
- D-Glucose 1-phosphate <=> Alpha-D-glucose 6-phosphate in the cytosol. alpha-D-Glucose 1-phosphate 1,6-phosphomutase, encoded by pgm-1 [WBGene00019890] or pgm-2 [WBGene00012803]. GENE_LIST: R05F9.6; Y43F4B.5
Equation: [c] : g1p = g6p-A
- Alpha-D-glucose 6-phosphate <=> Beta-D-glucose-6-phosphate in the cytosol. alpha-D-Glucose 6-phosphate ketol-isomerase (producing beta-D-Glucose 6-phosphate), encoded by gpi-1 [WBGene00013597]. GENE_LIST: gpi-1
Equation: [c] : g6p-A = g6p-B
- Beta-D-glucose-6-phosphate <=> D-Fructose 6-phosphate in the cytosol. beta-D-Glucose 6-phosphate ketol-isomerase, encoded by gpi-1 [WBGene00013597]. GENE_LIST: gpi-1
Equation: [c] : g6p-B = f6p
- Alpha-D-glucose 6-phosphate <=> D-Fructose 6-phosphate in the cytosol. alpha-D-Glucose 6-phosphate ketol-isomerase (producing beta-D-Fructose 6-phosphate), encoded by gpi-1 [WBGene00013597]. GENE_LIST: gpi-1
Equation: [c] : g6p-A = f6p
- D-Fructose 6-phosphate + ATP => D-Fructose 1,6-bisphosphate + H+ + ADP in the cytosol. ATP:D-fructose-6-phosphate 1-phosphotransferase, encoded by pfk-1.2 [WBGene00008230] or pfk-1.1 [WBGene00022199]. GENE_LIST: pfk-1.2; pfk-1.1
Equation: [c] : atp + f6p = adp + fdp + h
- D-Fructose 1,6-bisphosphate <=> Dihydroxyacetone phosphate + Glyceraldehyde 3-phosphate in the cytosol. beta-D-fructose-1,6-bisphosphate D-glyceraldehyde-3-phosphate-lyase (glycerone-phosphate-forming), encoded by aldo-2 [WBGene00017166] or aldo-1 [WBGene00011474]. GENE_LIST: aldo-1; aldo-2
Equation: [c] : fdp = dhap + g3p
- Glyceraldehyde 3-phosphate <=> Dihydroxyacetone phosphate in the cytosol. D-glyceraldehyde-3-phosphate aldose-ketose-isomerase, encoded by tpi-1 [WBGene00006601]. GENE_LIST: tpi-1
Equation: [c] : g3p = dhap
- Glyceraldehyde 3-phosphate + Phosphate + NAD+ <=> H+ + NADH + 3-Phospho-D-glyceroyl phosphate in the cytosol. D-glyceraldehyde-3-phosphate:NAD+ oxidoreductase (phosphorylating), encoded by gpd-4 [WBGene00001686] or gpd-3 [WBGene00001685] or gpd-2 [WBGene00001684] or gpd-1 [WBGene00001683]. GENE_LIST: gpd-1; gpd-3; gpd-2; gpd-4
Equation: [c] : g3p + pi + nad = 13dpg + nadh + h
- ATP + 3-Phospho-D-glycerate <=> ADP + 3-Phospho-D-glyceroyl phosphate in the cytosol. ATP:3-phospho-D-glycerate 1-phosphotransferase, encoded by pgk-1 [WBGene00020185]. GENE_LIST: pgk-1
Equation: [c] : atp + 3pg = adp + 13dpg
- H2O + D-Fructose 1,6-bisphosphate => D-Fructose 6-phosphate + Phosphate in the cytosol. beta-D-Fructose 1,6-bisphosphate 1-phosphohydrolase, encoded by fbp-1 [WBGene00001404]. GENE_LIST: fbp-1
Equation: [c] : fdp + h2o = f6p + pi
- D-Glycerate 2-phosphate <=> 3-Phospho-D-glycerate in the cytosol. 2-Phospho-D-glycerate 2,3-phosphomutase, encoded by ipgm-1 [WBGene00019001]. GENE_LIST: ipgm-1
Equation: [c] : 2pg = 3pg
- alpha-D-Glucose <=> Beta-D-glucose in the cytosol. D-Glucose 1-epimerase, encoded by C01B4.6 [WBGene00015270] or Y19D10A.16 [WBGene00044734]. GENE_LIST: Y19D10A.16; C01B4.6
Equation: [c] : glc-D-A = glc-D-B
- Beta-D-glucose + ATP => Beta-D-glucose-6-phosphate + H+ + ADP in the cytosol. ATP:beta-D-glucose 6-phosphotransferase, encoded by hxk-1 [WBGene00008780] or hxk-2 [WBGene00010416] or hxk-3 [WBGene00022306]. GENE_LIST: F14B4.2; H25P06.1; Y77E11A.1
Equation: [c] : atp + glc-D-B = adp + g6p-B + h
- Beta-D-glucose + ADP => Beta-D-glucose-6-phosphate + H+ + AMP in the cytosol. ADP:beta-D-glucose 6-phosphotransferase, encoded by C50D2.7 [WBGene00016810]. GENE_LIST: C50D2.7
Equation: [c] : glc-D-B + adp = g6p-B + amp + h
- alpha-D-Glucose + ATP => Alpha-D-glucose 6-phosphate + H+ + ADP in the cytosol. ATP:alpha-D-glucose 6-phosphotransferase, encoded by hxk-1 [WBGene00008780] or hxk-2 [WBGene00010416] or hxk-3 [WBGene00022306]. GENE_LIST: F14B4.2; H25P06.1; Y77E11A.1
Equation: [c] : atp + glc-D-A = adp + g6p-A + h
- alpha-D-Glucose + ADP => Alpha-D-glucose 6-phosphate + H+ + AMP in the cytosol. ADP:alpha-D-glucose 6-phosphotransferase, encoded by C50D2.7 [WBGene00016810]. GENE_LIST: C50D2.7
Equation: [c] : glc-D-A + adp = g6p-A + amp + h
- CoA + NAD+ + Pyruvate => CO2 + NADH + Acetyl-CoA in the mitochondrion. pyruvate:NAD+ 2-oxidoreductase (CoA-acetylating), encoded by (pdha-1 [WBGene00011510] and pdhb-1 [WBGene00015413]) and (dlat-2 [WBGene00007824] or dlat-1 [WBGene00009082]) and dld-1 [WBGene00010794]. GENE_LIST: C30H6.7; dlat-1; pdha-1; pdhb-1; dld-1
Equation: [m] : pyr + coa + nad = accoa + co2 + nadh
- H2O + NAD+ + Acetaldehyde => 2 H+ + NADH + Acetate in the mitochondrion. Acetaldehyde:NAD+ oxidoreductase, encoded by (alh-1 [WBGene00000107] or alh-2 [WBGene00000108] or alh-4 [WBGene00000110]) or alh-9 [WBGene00000115]. GENE_LIST: alh-2; alh-1; alh-9; alh-4
Equation: [m] : acald + nad + h2o = ac + nadh + (2) h
- H2O + NADP+ + Acetaldehyde => 2 H+ + NADPH + Acetate in the mitochondrion. Acetaldehyde:NADP+ oxidoreductase, encoded by alh-5 [WBGene00000111]. GENE_LIST: alh-5
Equation: [m] : acald + nadp + h2o = ac + nadph + (2) h

Genes: pyk-1, pyk-2, acs-19, pck-1, pck-2, pck-3, enol-1, ldh-1, alh-2, alh-4, alh-12, alh-5, adh-5, Y50D4C.2, D2063.1, adh-1, sodh-2, pgm-1, pgm-2, tpi-1, gpd-4, gpd-3, gpd-2, gpd-1, aldo-2, aldo-1, pgk-1, ipgm-1, hxk-1, hxk-2, hxk-3, C01B4.6, Y19D10A.16, gpi-1, pfk-1.2, pfk-1.1, fbp-1, C50D2.7, pdha-1, pdhb-1, dlat-2, dlat-1, dld-1, alh-1, alh-9

Subsystem: Glycolysis / Gluconeogenesis